# Glycine, serine and threonine metabolism - Aeromonas hydrophila AH10
KEGG pathway ahi00260
Organism: Aeromonas hydrophila AH10 (Prokaryotes > Bacteria > other Gammaproteobacteria > Aeromonas)
The steps and any description are KEGG's general ones. This genome's genes are matched to them by orthology.
Class: Metabolism > Amino acid metabolism

[Threonine biosynthesis, aspartate => homoserine => threonine (module M00018, complete in this genome)]
1) L-Aspartate => 4-Phospho-L-aspartate. ATP + L-Aspartate <=> ADP + 4-Phospho-L-aspartate (R00480, EC 2.7.2.4). Catalysed by aspartate kinase: VU14_03130, VU14_08880; bifunctional aspartokinase / homoserine dehydrogenase 1: thrA (VU14_06570); bifunctional aspartokinase / homoserine dehydrogenase 2: VU14_19545.
2) 4-Phospho-L-aspartate => L-Aspartate 4-semialdehyde. L-Aspartate 4-semialdehyde + Orthophosphate + NADP+ <=> 4-Phospho-L-aspartate + NADPH + H+ (R02291, EC 1.2.1.11). Catalysed by aspartate-semialdehyde dehydrogenase: VU14_08340, VU14_12505.
3) L-Aspartate 4-semialdehyde <=> L-Homoserine. L-Homoserine + NAD+ <=> L-Aspartate 4-semialdehyde + NADH + H+ (R01773, EC 1.1.1.3). Catalysed by bifunctional aspartokinase / homoserine dehydrogenase 1: thrA; bifunctional aspartokinase / homoserine dehydrogenase 2: VU14_19545. Alternatively: L-Homoserine + NADP+ <=> L-Aspartate 4-semialdehyde + NADPH + H+ (R01775, EC 1.1.1.3). Catalysed by bifunctional aspartokinase / homoserine dehydrogenase 1: thrA; bifunctional aspartokinase / homoserine dehydrogenase 2: VU14_19545.
4) L-Homoserine => O-Phospho-L-homoserine. ATP + L-Homoserine <=> ADP + O-Phospho-L-homoserine (R01771, EC 2.7.1.39). Catalysed by homoserine kinase: VU14_06575.
5) O-Phospho-L-homoserine => L-Threonine. O-Phospho-L-homoserine + H2O <=> L-Threonine + Orthophosphate (R01466, EC 4.2.3.1). Catalysed by threonine synthase: VU14_06580, VU14_18670.

[Serine biosynthesis, glycerate-3P => serine (module M00020, complete in this genome)]
1) 3-Phospho-D-glycerate <=> 3-Phosphonooxypyruvate. 3-Phospho-D-glycerate + NAD+ <=> 3-Phosphonooxypyruvate + NADH + H+ (R01513, EC 1.1.1.95). Catalysed by D-3-phosphoglycerate dehydrogenase / 2-oxoglutarate reductase: VU14_08080.
2) 3-Phosphonooxypyruvate <=> O-Phospho-L-serine. O-Phospho-L-serine + 2-Oxoglutarate <=> 3-Phosphonooxypyruvate + L-Glutamate (R04173, EC 2.6.1.52). Catalysed by phosphoserine aminotransferase: VU14_09520.
3) O-Phospho-L-serine => L-Serine. O-Phospho-L-serine + H2O <=> L-Serine + Orthophosphate (R00582, EC 3.1.3.3). Catalysed by phosphoserine phosphatase: VU14_03280.

[Glycine cleavage system (module M00621, complete in this genome)]
1) Glycine + Lipoylprotein <=> [Protein]-S8-aminomethyldihydrolipoyllysine + CO2 (R03425, EC 1.4.4.2). Catalysed by glycine cleavage system P protein (glycine dehydrogenase): VU14_13935.
2) [Protein]-S8-aminomethyldihydrolipoyllysine + Tetrahydrofolate <=> Dihydrolipoylprotein + 5,10-Methylenetetrahydrofolate + Ammonia (R04125, EC 2.1.2.10). Catalysed by glycine cleavage system T protein (aminomethyltransferase): gcvT (VU14_13945).
3) Dihydrolipoylprotein => Lipoylprotein. Dihydrolipoylprotein + NAD+ <=> Lipoylprotein + NADH + H+ (R03815, EC 1.8.1.4). Catalysed by dihydrolipoyl dehydrogenase: VU14_02395.
4) From the substrate of step 2: Glycine + Tetrahydrofolate => Ammonia + 5,10-Methylenetetrahydrofolate. Glycine + Tetrahydrofolate + NAD+ <=> 5,10-Methylenetetrahydrofolate + Ammonia + CO2 + NADH + H+ (R01221, EC 1.4.1.27). Catalysed by glycine cleavage system P protein (glycine dehydrogenase): VU14_13935; dihydrolipoyl dehydrogenase: VU14_02395; glycine cleavage system T protein (aminomethyltransferase): gcvT; glycine cleavage system H protein: VU14_13940.

[Further reactions]
* Glycine <=> L-Serine. 5,10-Methylenetetrahydrofolate + Glycine + H2O <=> Tetrahydrofolate + L-Serine (R00945, EC 2.1.2.1). Catalysed by glycine hydroxymethyltransferase: glyA (VU14_04990).
* L-Serine => Pyruvate. L-Serine <=> Pyruvate + Ammonia (R00220, EC 4.3.1.17, 4.3.1.19). Catalysed by L-serine dehydratase: VU14_10080, VU14_10085; threonine dehydratase: VU14_00855.
* Glycine <=> L-2-Amino-3-oxobutanoic acid. Acetyl-CoA + Glycine <=> CoA + L-2-Amino-3-oxobutanoic acid (R00371, EC 2.3.1.29). Catalysed by glycine C-acetyltransferase: VU14_00640.
* Glycine <=> L-Allothreonine. L-Allothreonine <=> Glycine + Acetaldehyde (R06171, EC 4.1.2.49). Catalysed by L-allo-threonine aldolase: VU14_13575.
* L-Allothreonine => L-2-Amino-3-oxobutanoic acid. L-Allothreonine + NADP+ <=> L-2-Amino-3-oxobutanoic acid + NADPH + H+ (R10851, EC 1.1.1.381). Catalysed by 3-hydroxy acid dehydrogenase / malonic semialdehyde reductase: VU14_19980.
* L-Threonine => 2-Oxobutanoate. L-Threonine <=> 2-Oxobutanoate + Ammonia (R00996, EC 4.3.1.19). Catalysed by threonine dehydratase: VU14_00855.
* L-Threonine => L-2-Amino-3-oxobutanoic acid. L-Threonine + NAD+ <=> L-2-Amino-3-oxobutanoic acid + NADH + H+ (R01465, EC 1.1.1.103). Catalysed by threonine 3-dehydrogenase: tdh (VU14_00635).
* L-Serine <=> D-Serine (R00589, EC 5.1.1.10). Catalysed by amino-acid racemase: VU14_03745; amino-acid racemase: VU14_08715.
* D-Serine <=> Pyruvate. D-Serine <=> Pyruvate + Ammonia (R00221, EC 4.3.1.18). Catalysed by D-serine dehydratase: VU14_15325.
* L-Serine => Phosphatidylserine. CDP-diacylglycerol + L-Serine <=> CMP + Phosphatidylserine (R01800, EC 2.7.8.8). Catalysed by CDP-diacylglycerol---serine O-phosphatidyltransferase: pssA (VU14_21060).
* L-Serine => L-Tryptophan. L-Serine + Indoleglycerol phosphate <=> L-Tryptophan + D-Glyceraldehyde 3-phosphate + H2O (R02722, EC 4.2.1.20). Catalysed by tryptophan synthase alpha chain: VU14_07185; tryptophan synthase beta chain: VU14_07190.
* D-Glycerate <=> Hydroxypyruvate. D-Glycerate + NAD+ <=> Hydroxypyruvate + NADH + H+ (R01388, EC 1.1.1.29). Catalysed by glycerate dehydrogenase: VU14_05505.
* D-Glycerate => 2-Phospho-D-glycerate. D-Glycerate + ATP <=> 2-Phospho-D-glycerate + ADP (R08572, EC 2.7.1.165). Catalysed by glycerate 2-kinase: VU14_19265.
* 2-Phospho-D-glycerate <=> 3-Phospho-D-glycerate (R01518, EC 5.4.2.12). Catalysed by 2,3-bisphosphoglycerate-independent phosphoglycerate mutase: VU14_21020.

[Modules complete in this genome]
* Serine biosynthesis, glycerate-3P => serine (M00020)
* Threonine biosynthesis, aspartate => homoserine => threonine (M00018)
* Glycine cleavage system (M00621)
